Fatty acid synthesis in an organism or community that the file does not name
Subsystem of SRR9219891.asm1 (Gibbons-Lab/2021_microbiome_course_data), a genome-scale metabolic model of an organism or community that the file does not name. It holds 4 reactions and 8 genes.
The model file names no subsystems; reactions are grouped by the subsystem or pathway that their identifiers have in BiGG, VMH, KEGG or MetaCyc, so a group may be only a fragment of its pathway.

reaction | equation | compartment | EC | gene rule | PMID
FASC141ACP: Fatty acid biosynthesis (n-C14:1) | Dodecanoyl-ACP (n-C12:0ACP) + 2 H+ + Malonyl-[acyl-carrier protein] + Nicotinamide adenine dinucleotide phosphate - reduced → Acyl carrier protein + CO2 + H2O + Nicotinamide adenine dinucleotide phosphate + Cis-tetradec-7-enoyl-[acyl-carrier protein] (n-C14:1) | cytosol | - | (k141_102_73 and k141_40_413 and k141_40_415 and k141_40_416) or (k141_102_73 and k141_40_413 and k141_40_416 and k141_52_164) | -
KAS13: B-ketoacyl synthetase (octadecanoate) | Acetyl-CoA + 23 H+ + 8 Malonyl CoA + 16 Nicotinamide adenine dinucleotide phosphate - reduced → 8 CO2 + 9 Coenzyme A + 7 H2O + 16 Nicotinamide adenine dinucleotide phosphate + Octadecanoate (n-C18:0) | cytosol | 2.3.1.41 | (k141_40_413 and k141_40_415 and k141_40_416 and k141_40_417 and k141_40_67) or (k141_102_73 and k141_111_81 and k141_40_413 and k141_40_415 and k141_40_416 and k141_40_417) | -
KAS17: B-ketoacyl synthetase (n-C18:1) | Acetyl-CoA + 22 H+ + 8 Malonyl CoA + 15 Nicotinamide adenine dinucleotide phosphate - reduced → 8 CO2 + 9 Coenzyme A + 7 H2O + 15 Nicotinamide adenine dinucleotide phosphate + Octadecenoate (n-C18:1) | cytosol | - | (k141_40_413 and k141_40_415 and k141_40_416 and k141_40_417 and k141_40_67) or (k141_102_73 and k141_111_81 and k141_40_413 and k141_40_415 and k141_40_416 and k141_40_417) | -
KAS7: B-ketoacyl synthetase (n-C16:1) | Acetyl-CoA + 19 H+ + 7 Malonyl CoA + 13 Nicotinamide adenine dinucleotide phosphate - reduced → 7 CO2 + 8 Coenzyme A + 6 H2O + Hexadecenoate (n-C16:1) + 13 Nicotinamide adenine dinucleotide phosphate | cytosol | - | (k141_40_413 and k141_40_415 and k141_40_416 and k141_40_417 and k141_40_67) or (k141_102_73 and k141_111_81 and k141_40_413 and k141_40_415 and k141_40_416 and k141_40_417) | -